Glycerophospholipid metabolism in an organism or community that the file does not name
Subsystem of GCF_009874055.1 (pascalaldo/bigg_models_data), a genome-scale metabolic model of an organism or community that the file does not name. It holds 11 reactions and 8 genes.
The model file names no subsystems; reactions are grouped by the subsystem or pathway that their identifiers have in BiGG, VMH, KEGG or MetaCyc, so a group may be only a fragment of its pathway.

1. Cardiolipin synthase (n-C16:0)
   2 Phosphatidylglycerol (dihexadecanoyl, n-C16:0) ⇌ Cardiolipin (tetrahexadecanoyl, n-C16:0) + Glycerol  (cytosol)
   Genes: CLOINNGCF_009874055_12955

2. CLS
   CDP-1,2-dihexadecanoylglycerol + Phosphatidylglycerol (dihexadecanoyl, n-C16:0) ⇌ Cardiolipin (tetrahexadecanoyl, n-C16:0) + CMP + H+  (cytosol)

3. Diacylglycerol kinase (n-C16:0), EC 2.7.1.107
   1,2-Diacyl-sn-glycerol (dihexadecanoyl, n-C16:0) + ATP → ADP + H+ + 1,2-dihexadecanoyl-sn-glycerol 3-phosphate  (cytosol)
   Genes: CLOINNGCF_009874055_14700

4. CDP-diacylglycerol synthetase (n-C16:0), EC 2.7.7.41
   CTP + H+ + 1,2-dihexadecanoyl-sn-glycerol 3-phosphate → CDP-1,2-dihexadecanoylglycerol + Diphosphate  (cytosol)
   Genes: CLOINNGCF_009874055_06995 or CLOINNGCF_009874055_13315

5. Phosphatidylglycerol synthase (n-C16:0), EC 2.7.8.5
   CDP-1,2-dihexadecanoylglycerol + Glycerol 3-phosphate → CMP + H+ + Phosphatidylglycerophosphate (dihexadecanoyl, n-C16:0)  (cytosol)
   Genes: CLOINNGCF_009874055_14060

6. Glycerol 3 phosphate dehydrogenase  NAD, EC 1.1.1.8, 1.1.1.94
   Dihydroxyacetone phosphate + H+ + Nicotinamide adenine dinucleotide - reduced ⇌ Glycerol 3-phosphate + Nicotinamide adenine dinucleotide  (cytosol)
   Genes: CLOINNGCF_009874055_12295 or CLOINNGCF_009874055_15595

7. Phosphatidylglycerol phosphate phosphatase (periplasm, n-C16:0), EC 3.1.3.27
   H2O + Phosphatidylglycerophosphate (dihexadecanoyl, n-C16:0) → Phosphatidylglycerol (dihexadecanoyl, n-C16:0) + Phosphate  (periplasm)

8. Cardiolipin synthase (periplasmic, n-C16:0)
   2 Phosphatidylglycerol (dihexadecanoyl, n-C16:0) ⇌ Cardiolipin (tetrahexadecanoyl, n-C16:0) + Glycerol  (periplasm)

9. Cardiolipin hydrolase (periplasm, n-C16:0)
   Cardiolipin (tetrahexadecanoyl, n-C16:0) + H2O → H+ + 1,2-dihexadecanoyl-sn-glycerol 3-phosphate + Phosphatidylglycerol (dihexadecanoyl, n-C16:0)  (periplasm)

10. Phosphatidate phosphatase (periplasmic, n-C16:0), EC 3.1.3.4
   H2O + 1,2-dihexadecanoyl-sn-glycerol 3-phosphate → 1,2-Diacyl-sn-glycerol (dihexadecanoyl, n-C16:0) + Phosphate  (periplasm)

11. Sulfite reductase
   5 H+ + 3 Nicotinamide adenine dinucleotide - reduced + Sulfite → 3 H2O + Hydrogen sulfide + 3 Nicotinamide adenine dinucleotide  (cytosol)
   Genes: CLOINNGCF_009874055_05590

Genes: CLOINNGCF_009874055_12955, CLOINNGCF_009874055_14700, CLOINNGCF_009874055_06995, CLOINNGCF_009874055_13315, CLOINNGCF_009874055_12295, CLOINNGCF_009874055_15595, CLOINNGCF_009874055_14060, CLOINNGCF_009874055_05590